The Consensus Genome-Scale Metabolic Model of Yeast (hongzhonglu/digital_cell_course): Transport [er, g]
Organism: Saccharomyces cerevisiae S288C
41 reactions and 1 gene.

1. ceramide-2' (sphinganine:n-C24:0OH) transport (r_1121)
   ceramide-2' (C24) [endoplasmic reticulum] <=> ceramide-2' (C24) [Golgi]
   Evidence: PMID 12484746

2. ceramide-2' (sphinganine:n-C26:0OH) transport (r_1122)
   ceramide-2' (C26) [endoplasmic reticulum] <=> ceramide-2' (C26) [Golgi]
   Evidence: PMID 12484746

3. ceramide-3 (Phytosphingosine:n-C24:0OH) transport (r_1123)
   ceramide-3 (C24) [endoplasmic reticulum] <=> ceramide-3 (C24) [Golgi]
   Evidence: PMID 12484746

4. ceramide-3 (Phytosphingosine:n-C26:0OH) transport (r_1124)
   ceramide-3 (C26) [endoplasmic reticulum] <=> ceramide-3 (C26) [Golgi]
   Evidence: PMID 12484746

5. ceramide transport (r_1676)
   ceramide-1 (C24) [Golgi] <=> ceramide-1 (C24) [endoplasmic reticulum]
   MetaNetX MNXR137412

6. ceramide transport (r_1677)
   ceramide-2 (C24) [Golgi] <=> ceramide-2 (C24) [endoplasmic reticulum]
   MetaNetX MNXR137414

7. ceramide transport (r_1678)
   ceramide-4 (C24) [Golgi] <=> ceramide-4 (C24) [endoplasmic reticulum]

8. ceramide transport (r_1679)
   ceramide-1 (C26) [Golgi] <=> ceramide-1 (C26) [endoplasmic reticulum]
   MetaNetX MNXR137413

9. ceramide transport (r_1680)
   ceramide-2 (C26) [Golgi] <=> ceramide-2 (C26) [endoplasmic reticulum]
   MetaNetX MNXR137415

10. ceramide transport (r_1681)
   ceramide-4 (C26) [Golgi] <=> ceramide-4 (C26) [endoplasmic reticulum]

11. IPC transport (r_1851)
   inositol-P-ceramide A (C24) [Golgi] <=> inositol-P-ceramide A (C24) [endoplasmic reticulum]

12. IPC transport (r_1852)
   inositol-P-ceramide B (C24) [Golgi] <=> inositol-P-ceramide B (C24) [endoplasmic reticulum]

13. IPC transport (r_1853)
   inositol-P-ceramide B' (C24) [Golgi] <=> inositol-P-ceramide B' (C24) [endoplasmic reticulum]

14. IPC transport (r_1854)
   inositol-P-ceramide C (C24) [Golgi] <=> inositol-P-ceramide C (C24) [endoplasmic reticulum]

15. IPC transport (r_1855)
   inositol-P-ceramide D (C24) [Golgi] <=> inositol-P-ceramide D (C24) [endoplasmic reticulum]

16. IPC transport (r_1856)
   inositol-P-ceramide A (C26) [Golgi] <=> inositol-P-ceramide A (C26) [endoplasmic reticulum]

17. IPC transport (r_1857)
   inositol-P-ceramide B (C26) [Golgi] <=> inositol-P-ceramide B (C26) [endoplasmic reticulum]

18. IPC transport (r_1858)
   inositol-P-ceramide B' (C26) [Golgi] <=> inositol-P-ceramide B' (C26) [endoplasmic reticulum]

19. IPC transport (r_1859)
   inositol-P-ceramide C (C26) [Golgi] <=> inositol-P-ceramide C (C26) [endoplasmic reticulum]

20. IPC transport (r_1860)
   inositol-P-ceramide D (C26) [Golgi] <=> inositol-P-ceramide D (C26) [endoplasmic reticulum]

21. M(IP)2C transport (r_1920)
   inositol phosphomannosylinositol phosphoceramide A (C24) [Golgi] <=> inositol phosphomannosylinositol phosphoceramide A (C24) [endoplasmic reticulum]

22. M(IP)2C transport (r_1921)
   inositol phosphomannosylinositol phosphoceramide B (C24) [Golgi] <=> inositol phosphomannosylinositol phosphoceramide B (C24) [endoplasmic reticulum]

23. M(IP)2C transport (r_1922)
   inositol phosphomannosylinositol phosphoceramide B' (C24) [Golgi] <=> inositol phosphomannosylinositol phosphoceramide B' (C24) [endoplasmic reticulum]

24. M(IP)2C transport (r_1923)
   inositol phosphomannosylinositol phosphoceramide C (C24) [Golgi] <=> inositol phosphomannosylinositol phosphoceramide C (C24) [endoplasmic reticulum]

25. M(IP)2C transport (r_1924)
   inositol phosphomannosylinositol phosphoceramide D (C24) [Golgi] <=> inositol phosphomannosylinositol phosphoceramide D (C24) [endoplasmic reticulum]

26. M(IP)2C transport (r_1925)
   inositol phosphomannosylinositol phosphoceramide A (C26) [Golgi] <=> inositol phosphomannosylinositol phosphoceramide A (C26) [endoplasmic reticulum]

27. M(IP)2C transport (r_1926)
   inositol phosphomannosylinositol phosphoceramide B (C26) [Golgi] <=> inositol phosphomannosylinositol phosphoceramide B (C26) [endoplasmic reticulum]

28. M(IP)2C transport (r_1927)
   inositol phosphomannosylinositol phosphoceramide B' (C26) [Golgi] <=> inositol phosphomannosylinositol phosphoceramide B' (C26) [endoplasmic reticulum]

29. M(IP)2C transport (r_1928)
   inositol phosphomannosylinositol phosphoceramide C (C26) [Golgi] <=> inositol phosphomannosylinositol phosphoceramide C (C26) [endoplasmic reticulum]

30. M(IP)2C transport (r_1929)
   inositol phosphomannosylinositol phosphoceramide D (C26) [Golgi] <=> inositol phosphomannosylinositol phosphoceramide D (C26) [endoplasmic reticulum]

31. MIPC transport (r_1937)
   mannosylinositol phosphorylceramide A (C24) [Golgi] <=> mannosylinositol phosphorylceramide A (C24) [endoplasmic reticulum]

32. MIPC transport (r_1938)
   mannosylinositol phosphorylceramide B (C24) [Golgi] <=> mannosylinositol phosphorylceramide B (C24) [endoplasmic reticulum]

33. MIPC transport (r_1939)
   mannosylinositol phosphorylceramide B' (C24) [Golgi] <=> mannosylinositol phosphorylceramide B' (C24) [endoplasmic reticulum]

34. MIPC transport (r_1940)
   mannosylinositol phosphorylceramide C (C24) [Golgi] <=> mannosylinositol phosphorylceramide C (C24) [endoplasmic reticulum]

35. MIPC transport (r_1941)
   mannosylinositol phosphorylceramide D (C24) [Golgi] <=> mannosylinositol phosphorylceramide D (C24) [endoplasmic reticulum]

36. MIPC transport (r_1942)
   mannosylinositol phosphorylceramide A (C26) [Golgi] <=> mannosylinositol phosphorylceramide A (C26) [endoplasmic reticulum]

37. MIPC transport (r_1943)
   mannosylinositol phosphorylceramide B (C26) [Golgi] <=> mannosylinositol phosphorylceramide B (C26) [endoplasmic reticulum]

38. MIPC transport (r_1944)
   mannosylinositol phosphorylceramide B' (C26) [Golgi] <=> mannosylinositol phosphorylceramide B' (C26) [endoplasmic reticulum]

39. MIPC transport (r_1945)
   mannosylinositol phosphorylceramide C (C26) [Golgi] <=> mannosylinositol phosphorylceramide C (C26) [endoplasmic reticulum]

40. MIPC transport (r_1946)
   mannosylinositol phosphorylceramide D (C26) [Golgi] <=> mannosylinositol phosphorylceramide D (C26) [endoplasmic reticulum]

41. UDP-N-acetylglucosamine transporter YEA4 (r_4339)
   UDP-N-acetyl-alpha-D-glucosamine [endoplasmic reticulum] <=> UDP-N-acetyl-alpha-D-glucosamine [Golgi]
   Genes: YEA4 [YEL004W]
   Note: added after new annotation (PR #142)